A KEGG organism pathway
Organism: Burkholderia humptydooensis 2002721687 (Prokaryotes > Bacteria > Betaproteobacteria > Burkholderia)
Projected from a reference pathway through KEGG orthologs, so not all of it need apply to this organism.

Reaction sequence 1
1. Choline => Betaine aldehyde. Choline + Acceptor <=> Betaine aldehyde + Reduced acceptor (R01025, EC 1.1.99.1). Catalysed by choline dehydrogenase: betA (BW21_5855).
2. Betaine aldehyde => Betaine. Betaine aldehyde + NAD+ + H2O <=> Betaine + NADH + 2 H+ (R02565, EC 1.2.1.8). Catalysed by betaine-aldehyde dehydrogenase: betB (BW21_5853). Alternatively: Betaine aldehyde + NADP+ + H2O <=> Betaine + NADPH + 2 H+ (R02566, EC 1.2.1.8). Catalysed by betaine-aldehyde dehydrogenase: betB.

Reaction sequence 2 (genes listed for only part of it)
1. Tetrahydrofolate <=> 5,10-Methylenetetrahydrofolate. 5,10-Methylenetetrahydrofolate + Glycine + H2O <=> Tetrahydrofolate + L-Serine (R00945, EC 2.1.2.1). Catalysed by glycine hydroxymethyltransferase: glyA2 (BW21_5058), BW21_942.
2. 5,10-Methylenetetrahydrofolate <=> 5,10-Methenyltetrahydrofolate. 5,10-Methylenetetrahydrofolate + NADP+ <=> 5,10-Methenyltetrahydrofolate + NADPH (R01220, EC 1.5.1.5). Catalysed by methylenetetrahydrofolate dehydrogenase (NADP+) / methenyltetrahydrofolate cyclohydrolase: BW21_1479.
3. 5,10-Methenyltetrahydrofolate <=> 10-Formyltetrahydrofolate. 5,10-Methenyltetrahydrofolate + H2O <=> 10-Formyltetrahydrofolate + H+ (R01655, EC 3.5.4.9). Catalysed by methylenetetrahydrofolate dehydrogenase (NADP+) / methenyltetrahydrofolate cyclohydrolase: BW21_1479.
4. 10-Formyltetrahydrofolate <=> Tetrahydrofolate. Reaction R00943. No gene is listed for this step.

Reaction sequence 3 (genes listed for only part of it)
1. L-Methionine => S-Adenosyl-L-methionine. Orthophosphate + Diphosphate + S-Adenosyl-L-methionine <=> ATP + L-Methionine + H2O (R00177, EC 2.5.1.6). Catalysed by S-adenosylmethionine synthetase: metK (BW21_32).
2. S-Adenosyl-L-methionine => S-Adenosyl-L-homocysteine. S-Adenosyl-L-methionine + DNA cytosine <=> S-Adenosyl-L-homocysteine + 5-Methylcytosine in DNA (R04858, EC 2.1.1.37). Catalysed by DNA (cytosine-5)-methyltransferase 1: BW21_4760, dcm (BW21_676).
3. S-Adenosyl-L-homocysteine => L-Homocysteine. S-Adenosyl-L-homocysteine + H2O <=> Adenosine + L-Homocysteine (R00192, EC 3.13.2.1). Catalysed by adenosylhomocysteinase: ahcY (BW21_349).
4. L-Serine + L-Homocysteine => L-Cystathionine. Reaction R01290. No gene is listed for this step.

Further reactions
5-Methyltetrahydrofolate <=> Tetrahydrofolate. 5-Methyltetrahydrofolate + L-Homocysteine <=> Tetrahydrofolate + L-Methionine (R00946, EC 2.1.1.13). Catalysed by 5-methyltetrahydrofolate--homocysteine methyltransferase: BW21_3498, metH (BW21_3499).
Tetrahydrofolate <=> 5,10-Methylenetetrahydrofolate. [Protein]-S8-aminomethyldihydrolipoyllysine + Tetrahydrofolate <=> Dihydrolipoylprotein + 5,10-Methylenetetrahydrofolate + Ammonia (R04125, EC 2.1.2.10). Catalysed by glycine cleavage system T protein (aminomethyltransferase): gcvT (BW21_276).
5,10-Methylenetetrahydrofolate <=> Dihydrofolate. dUMP + 5,10-Methylenetetrahydrofolate <=> Dihydrofolate + dTMP (R02101, EC 2.1.1.45). Catalysed by thymidylate synthase: thyA (BW21_1298), BW21_1916, BW21_5619.
Dihydrofolate <=> Tetrahydrofolate. Tetrahydrofolate + NAD+ <=> Dihydrofolate + NADH + H+ (R00936, EC 1.5.1.3). Catalysed by dihydrofolate reductase: BW21_1293.
Dihydrofolate <=> Tetrahydrofolate. Tetrahydrofolate + NADP+ <=> Dihydrofolate + NADPH + H+ (R00939, EC 1.5.1.3). Catalysed by dihydrofolate reductase: BW21_1293.
5,10-Methylenetetrahydrofolate => 5-Methyltetrahydrofolate. 5-Methyltetrahydrofolate + NAD+ <=> 5,10-Methylenetetrahydrofolate + NADH + H+ (R07168, EC 1.5.1.54). Catalysed by methylenetetrahydrofolate reductase (NADH): metF (BW21_351).
5,10-Methenyltetrahydrofolate => Folinic acid. Folinic acid <=> 5,10-Methenyltetrahydrofolate + H2O (R02300, EC 2.1.2.10). Catalysed by glycine cleavage system T protein (aminomethyltransferase): gcvT.
Folinic acid => 5,10-Methenyltetrahydrofolate. ATP + Folinic acid + H+ <=> ADP + Orthophosphate + 5,10-Methenyltetrahydrofolate (R02301, EC 6.3.3.2). Catalysed by 5-formyltetrahydrofolate cyclo-ligase: BW21_3631.
5,10-Methenyltetrahydrofolate => Tetrahydrofolate. 5'-Phosphoribosylglycinamide + 5,10-Methenyltetrahydrofolate + H2O <=> 5'-Phosphoribosyl-N-formylglycinamide + Tetrahydrofolate (R04326, EC 2.1.2.2). Catalysed by phosphoribosylglycinamide formyltransferase 1: purN (BW21_1919), purN (BW21_3050).
10-Formyltetrahydrofolate => Tetrahydrofolate. 10-Formyltetrahydrofolate + H2O <=> Formate + Tetrahydrofolate (R00944, EC 3.5.1.10). Catalysed by formyltetrahydrofolate deformylase: purU (BW21_3353), purU (BW21_5069).
10-Formyltetrahydrofolate <=> Tetrahydrofolate. 10-Formyltetrahydrofolate + 5'-Phosphoribosylglycinamide <=> Tetrahydrofolate + 5'-Phosphoribosyl-N-formylglycinamide (R04325, EC 2.1.2.2). Catalysed by phosphoribosylglycinamide formyltransferase 1: purN.
10-Formyltetrahydrofolate <=> Tetrahydrofolate. 10-Formyltetrahydrofolate + 1-(5'-Phosphoribosyl)-5-amino-4-imidazolecarboxamide <=> Tetrahydrofolate + 1-(5'-Phosphoribosyl)-5-formamido-4-imidazolecarboxamide (R04560, EC 2.1.2.3). Catalysed by phosphoribosylaminoimidazolecarboxamide formyltransferase / IMP cyclohydrolase: purH (BW21_805).
Folate => Tetrahydrofolate. Tetrahydrofolate + 2 NAD+ <=> Folate + 2 NADH + 2 H+ (R00937, EC 1.5.1.3). Catalysed by dihydrofolate reductase: BW21_1293.
Folate => Tetrahydrofolate. Tetrahydrofolate + 2 NADP+ <=> Folate + 2 NADPH + 2 H+ (R00940, EC 1.5.1.3). Catalysed by dihydrofolate reductase: BW21_1293.
Folate <=> Dihydrofolate. Dihydrofolate + NAD+ <=> Folate + NADH + H+ (R02235, EC 1.5.1.3). Catalysed by dihydrofolate reductase: BW21_1293.
Folate <=> Dihydrofolate. Dihydrofolate + NADP+ <=> Folate + NADPH + H+ (R02236, EC 1.5.1.3). Catalysed by dihydrofolate reductase: BW21_1293.

Other genes on the map
gcvP (BW21_274): glycine dehydrogenase [K00281; EC 1.4.4.2]
lpdA (BW21_1484): dihydrolipoyl dehydrogenase [K00382; EC 1.8.1.4]
lpdA (BW21_2271): dihydrolipoyl dehydrogenase [K00382; EC 1.8.1.4]
lpdA (BW21_4371): dihydrolipoyl dehydrogenase [K00382; EC 1.8.1.4]
gcvH (BW21_275): glycine cleavage system H protein [K02437]

This pathway is One carbon pool by folate - Burkholderia humptydooensis 2002721687.
KEGG pathway bul00670
Class: Metabolism > Metabolism of cofactors and vitamins

Modules complete in this genome
Tetrahydrofolate biosynthesis, GTP => THF (M00126)
Betaine biosynthesis, choline => betaine (M00555)
Glycine cleavage system (M00621)
